One subsystem of Path2Models BMID000000140571, a genome-scale metabolic model of Runella slithyformis (strain ATCC 29530 / DSM 19594 / LMG 11500 / NCIMB 11436 / LSU 4): 17 reactions and 22 genes.
The model assigns no subsystems; reactions are grouped by the KEGG pathway of their KEGG reaction, so a group may be only a fragment of its pathway. Arrows are two-way because the pipeline did not curate directions.

1. D-glycero-beta-D-manno-heptose-7-phosphate aldose-ketose-isomerase, EC 5.3.1.28
   sedoheptulose 7-phosphate(2-) <-> D-glycero-beta-D-manno-heptose 7-phosphate  (intracellular)
   Genes: Runsl_4187

2. D-glycero-beta-D-manno-heptose 1,7-bisphosphate 7-phosphohydrolase, EC 3.1.3.82
   D-glycero-beta-D-manno-heptose 1,7-bisphosphate + H2O <-> D-glycero-beta-D-manno-heptose 1-phosphate + phosphate  (intracellular)
   Genes: Runsl_3738

3. R05146, EC 2.3.1.-
   (KDO)2-(lauroyl)-lipid IVA + holo-[acyl-carrier protein] <-> a dodecanoyl-[acp] + (KDO)2-lipid IVA  (intracellular)
   Genes: Runsl_5315

4. CMP-3-deoxy-D-manno-oct-2-ulosonate:(KDO)-lipid IVA 3-deoxy-D-manno-oct-2-ulosonate transferase, EC 2.4.99.13
   H(+) + CMP + (KDO)2-lipid IVA <-> (KDO)-lipid IVA + CMP-3-deoxy-D-manno-octulosonate  (intracellular)
   Genes: Runsl_2893

5. CTP:3-deoxy-D-manno-octulosonate cytidylyltransferase, EC 2.7.7.38
   H(+) + diphosphate(3-) + CMP-3-deoxy-D-manno-octulosonate <-> CTP(3-) + 3-deoxy-D-manno-octulosonate  (intracellular)
   Genes: Runsl_3684 or MetaCyc_GHKZ_3713_MONOMER

6. 3-Deoxy-D-manno-octulosonate-8-phosphate 8-phosphohydrolase, EC 3.1.3.45
   phosphate + 3-deoxy-D-manno-octulosonate <-> 8-phosphonato-3-deoxy-D-manno-oct-2-ulosonate(3-) + H2O  (intracellular)
   Genes: Runsl_2325 or MetaCyc_GHKZ_2347_MONOMER

7. phosphoenolpyruvate:D-arabinose-5-phosphate C-(1-carboxyvinyl)transferase (phosphate-hydrolysing, 2-carboxy-2-oxoethyl-forming), EC 2.5.1.55, 4.1.2.16
   D-arabinose 5-phosphate + H2O + phosphoenolpyruvate <-> 8-phosphonato-3-deoxy-D-manno-oct-2-ulosonate(3-) + phosphate  (intracellular)
   Genes: Runsl_4498 or MetaCyc_GHKZ_4536_MONOMER

8. CMP-3-deoxy-D-manno-oct-2-ulosonate:lipid IVA 3-deoxy-D-manno-oct-2-ulosonate transferase, EC 2.4.99.12
   H(+) + (KDO)-lipid IVA + CMP <-> lipid IVA(4-) + CMP-3-deoxy-D-manno-octulosonate  (intracellular)
   Genes: Runsl_2893 or MetaCyc_GHKZ_2915_MONOMER

9. ATP:2,3,2',3'-tetrakis(3-hydroxytetradecanoyl)-D-glucosaminyl-beta-D-1,6-glucosaminyl-alpha-phosphate 4-O'-phosphotransferase, EC 2.7.1.130
   H(+) + lipid IVA(4-) + ADP <-> lipid A disaccharide + ATP  (intracellular)
   Genes: Runsl_3977 or MetaCyc_GHKZ_4009_MONOMER

10. UDP-2,3-bis(3-hydroxytetradecanoyl)glucosamine:2,3-bis-(3-hydroxytetradecanoyl)-alpha-D-glucosaminyl-1-phosphate 2,3-bis(3-hydroxytetradecanoyl)-glucosaminyltransferase, EC 2.4.1.182
   H(+) + lipid A disaccharide + UDP <-> UDP-2,3-bis(3-hydroxytetradecanoyl)-D-glucosamine(2-) + lipid X(2-)  (intracellular)
   Genes: Runsl_3468 or MetaCyc_GHKZ_3495_MONOMER

11. UDP-2,3-bis[(3R)-3-hydroxymyristoyl]-alpha-D-glucosamine 2,3-bis[(3R)-3-hydroxymyristoyl]-beta-D-glucosaminyl 1-phosphate phosphohydrolase, EC 3.6.1.54
   2 H(+) + lipid X(2-) + UMP(2-) <-> UDP-2,3-bis(3-hydroxytetradecanoyl)-D-glucosamine(2-) + H2O  (intracellular)
   Genes: Runsl_3014

12. (3R)-3-hydroxymyristoyl-[acyl-carrier protein]:UDP-3-O-[(3R)-3-hydroxymyristoyl]-alpha-D-glucosamine N-acetyltransferase, EC 2.3.1.191
   UDP-2,3-bis(3-hydroxytetradecanoyl)-D-glucosamine(2-) + holo-[acyl-carrier protein] <-> (3R)-3-Hydroxytetradecanoyl-[acyl-carrier protein] + UDP-3-O-[(3R)-3-hydroxytetradecanoyl]-D-glucosamine(1-)  (intracellular)
   Genes: Runsl_0838

13. (R)-3-Hydroxytetradecanoly-[acyl-carrier-protein]:UDP-N-acetyl-glucosamine 3-O-(3-hydroxytetradecanoyl)transferase, EC 2.3.1.129
   UDP-3-O-[(3R)-3-hydroxytetradecanoyl]-N-acetyl-alpha-D-glucosamine + holo-[acyl-carrier protein] <-> (3R)-3-Hydroxytetradecanoyl-[acyl-carrier protein] + UDP-N-acetyl-alpha-D-glucosamine(2-)  (intracellular)
   Genes: Runsl_0840

14. UDP-3-O-[(3R)-3-hydroxymyristoyl]-N-acetylglucosamine amidohydrolase, EC 3.5.1.108
   H2O + UDP-3-O-[(3R)-3-hydroxytetradecanoyl]-N-acetyl-alpha-D-glucosamine <-> UDP-3-O-[(3R)-3-hydroxytetradecanoyl]-D-glucosamine(1-) + acetate  (intracellular)
   Genes: Runsl_0839 or MetaCyc_GHKZ_847_MONOMER

15. ADP-D-glycero-D-manno-heptose 6-epimerase, EC 5.1.3.20
   ADP-D-glycero-D-manno-heptose(2-) <-> ADP-L-glycero-beta-D-manno-heptose  (intracellular)
   Genes: Runsl_3470 or MetaCyc_GHKZ_3497_MONOMER

16. D-glycero-alpha-D-manno-heptose 1,7-bisphosphate 7-phosphohydrolase, EC 3.1.3.83
   H2O + D-glycero-alpha-D-manno-heptose 1,7-bisphosphate <-> D-glycero-alpha-D-manno-heptose 1-phosphate + phosphate  (intracellular)
   Genes: Runsl_3738

17. D-glycero-alpha-D-manno-heptose 7-phosphate aldose-ketose-isomerase, EC 5.3.1.28
   sedoheptulose 7-phosphate(2-) <-> D-glycero-alpha-D-manno-heptose 7-phosphate  (intracellular)
   Genes: Runsl_4187

Genes: Runsl_3684, MetaCyc_GHKZ_3713_MONOMER, Runsl_2325, MetaCyc_GHKZ_2347_MONOMER, Runsl_3977, MetaCyc_GHKZ_4009_MONOMER, Runsl_3468, MetaCyc_GHKZ_3495_MONOMER, Runsl_4187, Runsl_3738, Runsl_5315, Runsl_2893, MetaCyc_GHKZ_2915_MONOMER, Runsl_3470, MetaCyc_GHKZ_3497_MONOMER, Runsl_3014, Runsl_4498, MetaCyc_GHKZ_4536_MONOMER, Runsl_0838, Runsl_0839, MetaCyc_GHKZ_847_MONOMER, Runsl_0840

Subsystem: Lipopolysaccharide biosynthesis